Glycerolipid metabolism in Chlamydomonas reinhardtii (part 2 of 4)
Subsystem of iCre1355_hetero (pramotec/GSMN_chlamy), a genome-scale metabolic model of Chlamydomonas reinhardtii. It holds 348 reactions and 65 genes.

- 1,2-Diacyl-sn-glycerol (1-(11Z)-octadecenoyl,2-(9Z)-octadecenoyl, 18:1(11Z)/18:1(9Z)) + octadecanoyl-coa → Triacylglycerol (18:1(11Z)/18:1(9Z)/18:0) + CoA in the cytosol. acyl-CoA: diacylglycerol acyltransferase (18:0), encoded by Cre01.g045903.t1.1 or Cre12.g557750.t1.1 or Cre03.g205050.t1.2 or Cre09.g386912.t1.1 or Cre06.g299050.t1.2 or Cre02.g079050.t1.1.
- Triacylglycerol (18:1(11Z)/18:1(9Z)/18:0) + H2O → 1,2-Diacyl-sn-glycerol (1-(11Z)-octadecenoyl,2-(9Z)-octadecenoyl, 18:1(11Z)/18:1(9Z)) + octadecanoate (n-C18:0) + H+ in the cytosol. triacylglycerol acylhydrolase (18:1(11Z)/18:1(9Z)/18:0), encoded by Cre01.g002400.t1.1 or Cre03.g144524.t1.1 or Cre14.g611552.t1.1 or Cre14.g615550.t1.1 or Cre09.g391986.t1.1 or Cre03.g193500.t1.2 or Cre05.g234801.t1.1 or Cre06.g275150.t1.2 or Cre07.g325150.t1.1 or (Cre12.g541352.t1.1 or Cre12.g541352.t2.1) or Cre12.g498750.t1.1 or Cre17.g698600.t1.1 or Cre17.g699100.t1.1 or Cre07.g322900.t1.1.
- 1,2-Diacyl-sn-glycerol (1-(11Z)-octadecenoyl,2-(9Z)-octadecenoyl, 18:1(11Z)/18:1(9Z)) + (11Z)-octadecenoyl-coa → Triacylglycerol (18:1(11Z)/18:1(9Z)/18:1(11Z)) + CoA in the cytosol. acyl-CoA: diacylglycerol acyltransferase (18:1(11Z)), encoded by Cre01.g045903.t1.1 or Cre12.g557750.t1.1 or Cre03.g205050.t1.2 or Cre09.g386912.t1.1 or Cre06.g299050.t1.2 or Cre02.g079050.t1.1.
- Triacylglycerol (18:1(11Z)/18:1(9Z)/18:1(11Z)) + H2O → 1,2-Diacyl-sn-glycerol (1-(11Z)-octadecenoyl,2-(9Z)-octadecenoyl, 18:1(11Z)/18:1(9Z)) + octadecenoate (18:1(11Z)) + H+ in the cytosol. triacylglycerol acylhydrolase (18:1(11Z)/18:1(9Z)/18:1(11Z)), encoded by Cre01.g002400.t1.1 or Cre03.g144524.t1.1 or Cre14.g611552.t1.1 or Cre14.g615550.t1.1 or Cre09.g391986.t1.1 or Cre03.g193500.t1.2 or Cre05.g234801.t1.1 or Cre06.g275150.t1.2 or Cre07.g325150.t1.1 or (Cre12.g541352.t1.1 or Cre12.g541352.t2.1) or Cre12.g498750.t1.1 or Cre17.g698600.t1.1 or Cre17.g699100.t1.1 or Cre07.g322900.t1.1.
- 1,2-Diacyl-sn-glycerol (1-(11Z)-octadecenoyl,2-(9Z)-octadecenoyl, 18:1(11Z)/18:1(9Z)) + (9Z)-octadecenoyl-coa → Triacylglycerol (18:1(11Z)/18:1(9Z)/18:1(9Z)) + CoA in the cytosol. acyl-CoA: diacylglycerol acyltransferase (18:1(9Z)), encoded by Cre01.g045903.t1.1 or Cre12.g557750.t1.1 or Cre03.g205050.t1.2 or Cre09.g386912.t1.1 or Cre06.g299050.t1.2 or Cre02.g079050.t1.1.
- Triacylglycerol (18:1(11Z)/18:1(9Z)/18:1(9Z)) + H2O → 1,2-Diacyl-sn-glycerol (1-(11Z)-octadecenoyl,2-(9Z)-octadecenoyl, 18:1(11Z)/18:1(9Z)) + octadecenoate (18:1(9Z)) + H+ in the cytosol. triacylglycerol acylhydrolase (18:1(11Z)/18:1(9Z)/18:1(9Z)), encoded by Cre01.g002400.t1.1 or Cre03.g144524.t1.1 or Cre14.g611552.t1.1 or Cre14.g615550.t1.1 or Cre09.g391986.t1.1 or Cre03.g193500.t1.2 or Cre05.g234801.t1.1 or Cre06.g275150.t1.2 or Cre07.g325150.t1.1 or (Cre12.g541352.t1.1 or Cre12.g541352.t2.1) or Cre12.g498750.t1.1 or Cre17.g698600.t1.1 or Cre17.g699100.t1.1 or Cre07.g322900.t1.1.
- 1,2-Diacyl-sn-glycerol (1-(11Z)-octadecenoyl,2-(9Z)-octadecenoyl, 18:1(11Z)/18:1(9Z)) + pinolenyl-coa → Triacylglycerol (18:1(11Z)/18:1(9Z)/18:3(5Z,9Z,12Z)) + CoA in the cytosol. acyl-CoA: diacylglycerol acyltransferase (18:3(5Z,9Z,12Z)), encoded by Cre01.g045903.t1.1 or Cre12.g557750.t1.1 or Cre03.g205050.t1.2 or Cre09.g386912.t1.1 or Cre06.g299050.t1.2 or Cre02.g079050.t1.1.
- Triacylglycerol (18:1(11Z)/18:1(9Z)/18:3(5Z,9Z,12Z)) + H2O → 1,2-Diacyl-sn-glycerol (1-(11Z)-octadecenoyl,2-(9Z)-octadecenoyl, 18:1(11Z)/18:1(9Z)) + pinolenic acid (18:3(5Z,9Z,12Z)) + H+ in the cytosol. triacylglycerol acylhydrolase (18:1(11Z)/18:1(9Z)/18:3(5Z,9Z,12Z)), encoded by Cre01.g002400.t1.1 or Cre03.g144524.t1.1 or Cre14.g611552.t1.1 or Cre14.g615550.t1.1 or Cre09.g391986.t1.1 or Cre03.g193500.t1.2 or Cre05.g234801.t1.1 or Cre06.g275150.t1.2 or Cre07.g325150.t1.1 or (Cre12.g541352.t1.1 or Cre12.g541352.t2.1) or Cre12.g498750.t1.1 or Cre17.g698600.t1.1 or Cre17.g699100.t1.1 or Cre07.g322900.t1.1.
- 1,2-Diacyl-sn-glycerol (1-(11Z)-octadecenoyl,2-(9Z)-octadecenoyl, 18:1(11Z)/18:1(9Z)) + coniferonyl-coa → Triacylglycerol (18:1(11Z)/18:1(9Z)/18:4(5Z,9Z,12Z,15Z)) + CoA in the cytosol. acyl-CoA: diacylglycerol acyltransferase (18:4(5Z,9Z,12Z,15Z)), encoded by Cre01.g045903.t1.1 or Cre12.g557750.t1.1 or Cre03.g205050.t1.2 or Cre09.g386912.t1.1 or Cre06.g299050.t1.2 or Cre02.g079050.t1.1.
- Triacylglycerol (18:1(11Z)/18:1(9Z)/18:4(5Z,9Z,12Z,15Z)) + H2O → 1,2-Diacyl-sn-glycerol (1-(11Z)-octadecenoyl,2-(9Z)-octadecenoyl, 18:1(11Z)/18:1(9Z)) + coniferonic acid (18:4(5Z,9Z,12Z,15Z)) in the cytosol. triacylglycerol acylhydrolase (18:1(11Z)/18:1(9Z)/18:4(5Z,9Z,12Z,15Z)), encoded by Cre01.g002400.t1.1 or Cre03.g144524.t1.1 or Cre14.g611552.t1.1 or Cre14.g615550.t1.1 or Cre09.g391986.t1.1 or Cre03.g193500.t1.2 or Cre05.g234801.t1.1 or Cre06.g275150.t1.2 or Cre07.g325150.t1.1 or (Cre12.g541352.t1.1 or Cre12.g541352.t2.1) or Cre12.g498750.t1.1 or Cre17.g698600.t1.1 or Cre17.g699100.t1.1 or Cre07.g322900.t1.1.
- 1,2-Diacyl-sn-glycerol (1-(11Z)-octadecenoyl,2-(9Z)-octadecenoyl, 18:1(11Z)/18:1(9Z)) + S-Adenosyl-L-methionine → diacylglycerolhomoserine (18:1(11Z)/18:1(9Z)) + 5-Methylthioadenosine + H+ in the cytosol. betaine lipid synthase (3-amino-3-carboxypropyltransferase) (18:1(11Z)/18:1(9Z)), encoded by Cre07.g324200.t1.2.
- diacylglycerolhomoserine (18:1(11Z)/18:1(9Z)) + 3 S-Adenosyl-L-methionine → diacylglyceryl-N,N,N-trimethylhomoserine (18:1(11Z)/18:1(9Z)) + 3 S-Adenosyl-L-homocysteine + 3 H+ in the cytosol. betaine lipid synthase (trimethylase) (18:1(11Z)/18:1(9Z)), encoded by Cre07.g324200.t1.2.
- diacylglyceryl-N,N,N-trimethylhomoserine (18:1(11Z)/18:1(9Z)) + O2 + 2 NADH → diacylglyceryl-N,N,N-trimethylhomoserine (18:1(11Z)/18:2(9Z,12Z)) + 2 H2O + 2 NAD+ in the cytosol. oleate desaturase (18:1(11Z)/18:2(9Z,12Z)) (DGTS), encoded by Cre13.g590500.t1.1 or Cre17.g711150.t1.2 or Cre06.g288650.t1.2.
- diacylglyceryl-N,N,N-trimethylhomoserine (18:1(11Z)/18:2(9Z,12Z)) + O2 + 2 NADH → diacylglyceryl-N,N,N-trimethylhomoserine (18:1(11Z)/18:3(5Z,9Z,12Z)) + 2 H2O + 2 NAD+ in the cytosol. delta5 desaturase (18:1(11Z)/18:3(5Z,9Z,12Z)) (DGTS), encoded by (Cre10.g453600.t1.2 or Cre10.g453600.t2.1) or Cre13.g590500.t1.1 or Cre17.g711150.t1.2 or Cre06.g288650.t1.2.
- diacylglyceryl-N,N,N-trimethylhomoserine (18:1(11Z)/18:3(5Z,9Z,12Z)) + O2 + 2 NADH → diacylglyceryl-N,N,N-trimethylhomoserine (18:1(11Z)/18:4(5Z,9Z,12Z,15Z)) + 2 H2O + 2 NAD+ in the cytosol. linoleate desaturase (18:1(11Z)/18:4(5Z,9Z,12Z,15Z)) (DGTS), encoded by Cre01.g037600.t1.1 or Cre01.g037650.t1.2 or Cre01.g037700.t1.2 or Cre13.g590500.t1.1 or Cre17.g711150.t1.2 or Cre06.g288650.t1.2.
- 1,2-Diacyl-sn-glycerol (1-(11Z)-octadecenoyl,2-(9Z)-octadecenoyl, 18:1(11Z)/18:1(9Z)) + H2O → 1-monoacylglycerol (18:1(11Z)) + octadecenoate (18:1(9Z)) + H+ in the cytosol. 1,2-diacyl-sn-glycerol acylhydrolase (18:1(11Z)/18:1(9Z)), encoded by Cre01.g002400.t1.1 or Cre03.g144524.t1.1 or Cre14.g611552.t1.1 or Cre14.g615550.t1.1 or Cre09.g391986.t1.1 or Cre03.g193500.t1.2 or Cre05.g234801.t1.1 or Cre06.g275150.t1.2 or Cre07.g325150.t1.1 or (Cre12.g541352.t1.1 or Cre12.g541352.t2.1) or Cre12.g498750.t1.1 or Cre17.g698600.t1.1 or Cre17.g699100.t1.1 or Cre07.g322900.t1.1.
- ATP + 1,2-Diacyl-sn-glycerol (1-(11Z)-octadecenoyl,2-(9Z)-octadecenoyl, 18:1(11Z)/18:1(9Z)) → ADP + 1-(11Z)-octadecenoyl,2-(9Z)-octadecenoyl-sn-glycerol 3-phosphate + H+ in the cytosol. diacylglycerol kinase (18:1(11Z)/18:1(9Z)), encoded by Cre07.g312400.t1.1 or Cre07.g325550.t1.1.
- 1-(11Z)-octadecenoyl,2-(9Z)-octadecenoyl-sn-glycerol 3-phosphate + 1,2-Diacyl-sn-glycerol (1-hexadecanoyl,2-(11Z)-octadecenoyl, 16:0/18:1(11Z)) → 1-octadec-11-enoyl-sn-glycerol 3-phosphate + Triacylglycerol (16:0/18:1(11Z)/18:1(9Z)) in the cytosol. phospholipid: diacylglycerol acyltransferase (18:1(9Z)), encoded by Cre02.g106400.t1.1.
- 1-(11Z)-octadecenoyl,2-(9Z)-octadecenoyl-sn-glycerol 3-phosphate + 1,2-Diacyl-sn-glycerol (1-hexadecanoyl,2-(9Z)-octadecenoyl, 16:0/18:1(9Z)) → 1-octadec-11-enoyl-sn-glycerol 3-phosphate + Triacylglycerol (16:0/18:1(9Z)/18:1(9Z)) in the cytosol. phospholipid: diacylglycerol acyltransferase (18:1(9Z)), encoded by Cre02.g106400.t1.1.
- 1-(11Z)-octadecenoyl,2-(9Z)-octadecenoyl-sn-glycerol 3-phosphate + 1,2-Diacyl-sn-glycerol (1-octadecanoyl,2-(9Z)-octadecenoyl, 18:0/18:1(9Z)) → 1-octadec-11-enoyl-sn-glycerol 3-phosphate + Triacylglycerol (18:0/18:1(9Z)/18:1(9Z)) in the cytosol. phospholipid: diacylglycerol acyltransferase (18:1(9Z)), encoded by Cre02.g106400.t1.1.
- 1-(11Z)-octadecenoyl,2-(9Z)-octadecenoyl-sn-glycerol 3-phosphate + 1,2-Diacyl-sn-glycerol (1,2-di-(11Z)-octadecenoyl, 18:1(11Z)/18:1(11Z)) → 1-octadec-11-enoyl-sn-glycerol 3-phosphate + Triacylglycerol (18:1(11Z)/18:1(11Z)/18:1(9Z)) in the cytosol. phospholipid: diacylglycerol acyltransferase (18:1(9Z)), encoded by Cre02.g106400.t1.1.
- 1-(11Z)-octadecenoyl,2-(9Z)-octadecenoyl-sn-glycerol 3-phosphate + 1,2-Diacyl-sn-glycerol (1-(11Z)-octadecenoyl,2-(9Z)-octadecenoyl, 18:1(11Z)/18:1(9Z)) → 1-octadec-11-enoyl-sn-glycerol 3-phosphate + Triacylglycerol (18:1(11Z)/18:1(9Z)/18:1(9Z)) in the cytosol. phospholipid: diacylglycerol acyltransferase (18:1(9Z)), encoded by Cre02.g106400.t1.1.
- 1-(11Z)-octadecenoyl,2-(9Z)-octadecenoyl-sn-glycerol 3-phosphate + 1,2-Diacyl-sn-glycerol (1-(9Z)-octadecenoyl,2-(11Z)-octadecenoyl, 18:1(9Z)/18:1(11Z)) → 1-octadec-11-enoyl-sn-glycerol 3-phosphate + Triacylglycerol (18:1(9Z)/18:1(11Z)/18:1(9Z)) in the cytosol. phospholipid: diacylglycerol acyltransferase (18:1(9Z)), encoded by Cre02.g106400.t1.1.
- Triacylglycerol (18:1(9Z)/18:1(11Z)/18:1(9Z)) + H2O → 1,2-Diacyl-sn-glycerol (1-(9Z)-octadecenoyl,2-(11Z)-octadecenoyl, 18:1(9Z)/18:1(11Z)) + octadecenoate (18:1(9Z)) + H+ in the cytosol. triacylglycerol acylhydrolase (18:1(9Z)/18:1(11Z)/18:1(9Z)), encoded by Cre01.g002400.t1.1 or Cre03.g144524.t1.1 or Cre14.g611552.t1.1 or Cre14.g615550.t1.1 or Cre09.g391986.t1.1 or Cre03.g193500.t1.2 or Cre05.g234801.t1.1 or Cre06.g275150.t1.2 or Cre07.g325150.t1.1 or (Cre12.g541352.t1.1 or Cre12.g541352.t2.1) or Cre12.g498750.t1.1 or Cre17.g698600.t1.1 or Cre17.g699100.t1.1 or Cre07.g322900.t1.1.
- 1,2-Diacyl-sn-glycerol (1-(9Z)-octadecenoyl,2-(11Z)-octadecenoyl, 18:1(9Z)/18:1(11Z)) + Palmitoyl-CoA (n-C16:0CoA) → Triacylglycerol (18:1(9Z)/18:1(11Z)/16:0) + CoA in the cytosol. acyl-CoA: diacylglycerol acyltransferase (16:0), encoded by Cre01.g045903.t1.1 or Cre12.g557750.t1.1 or Cre03.g205050.t1.2 or Cre09.g386912.t1.1 or Cre06.g299050.t1.2 or Cre02.g079050.t1.1.
- Triacylglycerol (18:1(9Z)/18:1(11Z)/16:0) + H2O → 1,2-Diacyl-sn-glycerol (1-(9Z)-octadecenoyl,2-(11Z)-octadecenoyl, 18:1(9Z)/18:1(11Z)) + Hexadecanoate (n-C16:0) + H+ in the cytosol. triacylglycerol acylhydrolase (18:1(9Z)/18:1(11Z)/16:0), encoded by Cre01.g002400.t1.1 or Cre03.g144524.t1.1 or Cre14.g611552.t1.1 or Cre14.g615550.t1.1 or Cre09.g391986.t1.1 or Cre03.g193500.t1.2 or Cre05.g234801.t1.1 or Cre06.g275150.t1.2 or Cre07.g325150.t1.1 or (Cre12.g541352.t1.1 or Cre12.g541352.t2.1) or Cre12.g498750.t1.1 or Cre17.g698600.t1.1 or Cre17.g699100.t1.1 or Cre07.g322900.t1.1.
- 1,2-Diacyl-sn-glycerol (1-(9Z)-octadecenoyl,2-(11Z)-octadecenoyl, 18:1(9Z)/18:1(11Z)) + octadecanoyl-coa → Triacylglycerol (18:1(9Z)/18:1(11Z)/18:0) + CoA in the cytosol. acyl-CoA: diacylglycerol acyltransferase (18:0), encoded by Cre01.g045903.t1.1 or Cre12.g557750.t1.1 or Cre03.g205050.t1.2 or Cre09.g386912.t1.1 or Cre06.g299050.t1.2 or Cre02.g079050.t1.1.
- Triacylglycerol (18:1(9Z)/18:1(11Z)/18:0) + H2O → 1,2-Diacyl-sn-glycerol (1-(9Z)-octadecenoyl,2-(11Z)-octadecenoyl, 18:1(9Z)/18:1(11Z)) + octadecanoate (n-C18:0) + H+ in the cytosol. triacylglycerol acylhydrolase (18:1(9Z)/18:1(11Z)/18:0), encoded by Cre01.g002400.t1.1 or Cre03.g144524.t1.1 or Cre14.g611552.t1.1 or Cre14.g615550.t1.1 or Cre09.g391986.t1.1 or Cre03.g193500.t1.2 or Cre05.g234801.t1.1 or Cre06.g275150.t1.2 or Cre07.g325150.t1.1 or (Cre12.g541352.t1.1 or Cre12.g541352.t2.1) or Cre12.g498750.t1.1 or Cre17.g698600.t1.1 or Cre17.g699100.t1.1 or Cre07.g322900.t1.1.
- 1,2-Diacyl-sn-glycerol (1-(9Z)-octadecenoyl,2-(11Z)-octadecenoyl, 18:1(9Z)/18:1(11Z)) + (11Z)-octadecenoyl-coa → Triacylglycerol (18:1(9Z)/18:1(11Z)/18:1(11Z)) + CoA in the cytosol. acyl-CoA: diacylglycerol acyltransferase (18:1(11Z)), encoded by Cre01.g045903.t1.1 or Cre12.g557750.t1.1 or Cre03.g205050.t1.2 or Cre09.g386912.t1.1 or Cre06.g299050.t1.2 or Cre02.g079050.t1.1.
- Triacylglycerol (18:1(9Z)/18:1(11Z)/18:1(11Z)) + H2O → 1,2-Diacyl-sn-glycerol (1-(9Z)-octadecenoyl,2-(11Z)-octadecenoyl, 18:1(9Z)/18:1(11Z)) + octadecenoate (18:1(11Z)) + H+ in the cytosol. triacylglycerol acylhydrolase (18:1(9Z)/18:1(11Z)/18:1(11Z)), encoded by Cre01.g002400.t1.1 or Cre03.g144524.t1.1 or Cre14.g611552.t1.1 or Cre14.g615550.t1.1 or Cre09.g391986.t1.1 or Cre03.g193500.t1.2 or Cre05.g234801.t1.1 or Cre06.g275150.t1.2 or Cre07.g325150.t1.1 or (Cre12.g541352.t1.1 or Cre12.g541352.t2.1) or Cre12.g498750.t1.1 or Cre17.g698600.t1.1 or Cre17.g699100.t1.1 or Cre07.g322900.t1.1.
- 1,2-Diacyl-sn-glycerol (1-(9Z)-octadecenoyl,2-(11Z)-octadecenoyl, 18:1(9Z)/18:1(11Z)) + (9Z)-octadecenoyl-coa → Triacylglycerol (18:1(9Z)/18:1(11Z)/18:1(9Z)) + CoA in the cytosol. acyl-CoA: diacylglycerol acyltransferase (18:1(9Z)), encoded by Cre01.g045903.t1.1 or Cre12.g557750.t1.1 or Cre03.g205050.t1.2 or Cre09.g386912.t1.1 or Cre06.g299050.t1.2 or Cre02.g079050.t1.1.
- 1,2-Diacyl-sn-glycerol (1-(9Z)-octadecenoyl,2-(11Z)-octadecenoyl, 18:1(9Z)/18:1(11Z)) + pinolenyl-coa → Triacylglycerol (18:1(9Z)/18:1(11Z)/18:3(5Z,9Z,12Z)) + CoA in the cytosol. acyl-CoA: diacylglycerol acyltransferase (18:3(5Z,9Z,12Z)), encoded by Cre01.g045903.t1.1 or Cre12.g557750.t1.1 or Cre03.g205050.t1.2 or Cre09.g386912.t1.1 or Cre06.g299050.t1.2 or Cre02.g079050.t1.1.
- Triacylglycerol (18:1(9Z)/18:1(11Z)/18:3(5Z,9Z,12Z)) + H2O → 1,2-Diacyl-sn-glycerol (1-(9Z)-octadecenoyl,2-(11Z)-octadecenoyl, 18:1(9Z)/18:1(11Z)) + pinolenic acid (18:3(5Z,9Z,12Z)) + H+ in the cytosol. triacylglycerol acylhydrolase (18:1(9Z)/18:1(11Z)/18:3(5Z,9Z,12Z)), encoded by Cre01.g002400.t1.1 or Cre03.g144524.t1.1 or Cre14.g611552.t1.1 or Cre14.g615550.t1.1 or Cre09.g391986.t1.1 or Cre03.g193500.t1.2 or Cre05.g234801.t1.1 or Cre06.g275150.t1.2 or Cre07.g325150.t1.1 or (Cre12.g541352.t1.1 or Cre12.g541352.t2.1) or Cre12.g498750.t1.1 or Cre17.g698600.t1.1 or Cre17.g699100.t1.1 or Cre07.g322900.t1.1.
- 1,2-Diacyl-sn-glycerol (1-(9Z)-octadecenoyl,2-(11Z)-octadecenoyl, 18:1(9Z)/18:1(11Z)) + coniferonyl-coa → Triacylglycerol (18:1(9Z)/18:1(11Z)/18:4(5Z,9Z,12Z,15Z)) + CoA in the cytosol. acyl-CoA: diacylglycerol acyltransferase (18:4(5Z,9Z,12Z,15Z)), encoded by Cre01.g045903.t1.1 or Cre12.g557750.t1.1 or Cre03.g205050.t1.2 or Cre09.g386912.t1.1 or Cre06.g299050.t1.2 or Cre02.g079050.t1.1.
- Triacylglycerol (18:1(9Z)/18:1(11Z)/18:4(5Z,9Z,12Z,15Z)) + H2O → 1,2-Diacyl-sn-glycerol (1-(9Z)-octadecenoyl,2-(11Z)-octadecenoyl, 18:1(9Z)/18:1(11Z)) + coniferonic acid (18:4(5Z,9Z,12Z,15Z)) in the cytosol. triacylglycerol acylhydrolase (18:1(9Z)/18:1(11Z)/18:4(5Z,9Z,12Z,15Z)), encoded by Cre01.g002400.t1.1 or Cre03.g144524.t1.1 or Cre14.g611552.t1.1 or Cre14.g615550.t1.1 or Cre09.g391986.t1.1 or Cre03.g193500.t1.2 or Cre05.g234801.t1.1 or Cre06.g275150.t1.2 or Cre07.g325150.t1.1 or (Cre12.g541352.t1.1 or Cre12.g541352.t2.1) or Cre12.g498750.t1.1 or Cre17.g698600.t1.1 or Cre17.g699100.t1.1 or Cre07.g322900.t1.1.
- 1,2-Diacyl-sn-glycerol (1-(9Z)-octadecenoyl,2-(11Z)-octadecenoyl, 18:1(9Z)/18:1(11Z)) + S-Adenosyl-L-methionine → diacylglycerolhomoserine (18:1(9Z)/18:1(11Z)) + 5-Methylthioadenosine + H+ in the cytosol. betaine lipid synthase (3-amino-3-carboxypropyltransferase) (18:1(9Z)/18:1(11Z)), encoded by Cre07.g324200.t1.2.
- diacylglycerolhomoserine (18:1(9Z)/18:1(11Z)) + 3 S-Adenosyl-L-methionine → diacylglyceryl-N,N,N-trimethylhomoserine (18:1(9Z)/18:1(11Z)) + 3 S-Adenosyl-L-homocysteine + 3 H+ in the cytosol. betaine lipid synthase (trimethylase) (18:1(9Z)/18:1(11Z)), encoded by Cre07.g324200.t1.2.
- diacylglyceryl-N,N,N-trimethylhomoserine (18:1(9Z)/18:1(11Z)) + O2 + 2 NADH → diacylglyceryl-N,N,N-trimethylhomoserine (18:2(9Z,12Z)/18:1(11Z)) + 2 H2O + 2 NAD+ in the cytosol. oleate desaturase (18:2(9Z,12Z)/18:1(11Z)), encoded by Cre13.g590500.t1.1 or Cre17.g711150.t1.2 or Cre06.g288650.t1.2.
- diacylglyceryl-N,N,N-trimethylhomoserine (18:2(9Z,12Z)/18:1(11Z)) + O2 + 2 NADH → diacylglyceryl-N,N,N-trimethylhomoserine (18:3(9Z,12Z,15Z)/18:1(11Z)) + 2 H2O + 2 NAD+ in the cytosol. linoleate desaturase (18:3(9Z,12Z,15Z)/18:1(11Z)), encoded by Cre01.g037600.t1.1 or Cre01.g037650.t1.2 or Cre01.g037700.t1.2 or Cre13.g590500.t1.1 or Cre17.g711150.t1.2 or Cre06.g288650.t1.2.
- 1,2-Diacyl-sn-glycerol (1-(9Z)-octadecenoyl,2-(11Z)-octadecenoyl, 18:1(9Z)/18:1(11Z)) + H2O → 1-monoacylglycerol (18:1(9Z)) + octadecenoate (18:1(11Z)) + H+ in the cytosol. 1,2-diacyl-sn-glycerol acylhydrolase (18:1(9Z)/18:1(11Z)), encoded by Cre01.g002400.t1.1 or Cre03.g144524.t1.1 or Cre14.g611552.t1.1 or Cre14.g615550.t1.1 or Cre09.g391986.t1.1 or Cre03.g193500.t1.2 or Cre05.g234801.t1.1 or Cre06.g275150.t1.2 or Cre07.g325150.t1.1 or (Cre12.g541352.t1.1 or Cre12.g541352.t2.1) or Cre12.g498750.t1.1 or Cre17.g698600.t1.1 or Cre17.g699100.t1.1 or Cre07.g322900.t1.1.
- 1-monoacylglycerol (18:1(9Z)) + H2O → Glycerol + octadecenoate (18:1(9Z)) + H+ in the cytosol. 1-acylglycerol acylhydrolase (18:1(9Z)), encoded by Cre01.g028250.t1.2 or Cre01.g038900.t1.1.
- ATP + 1,2-Diacyl-sn-glycerol (1-(9Z)-octadecenoyl,2-(11Z)-octadecenoyl, 18:1(9Z)/18:1(11Z)) → ADP + 1-(9Z)-octadecenoyl,2-(11Z)-octadecenoyl-sn-glycerol 3-phosphate + H+ in the cytosol. diacylglycerol kinase (18:1(9Z)/18:1(11Z)), encoded by Cre07.g312400.t1.1 or Cre07.g325550.t1.1.
- 1-(9Z)-octadecenoyl,2-(11Z)-octadecenoyl-sn-glycerol 3-phosphate + H2O → 1,2-Diacyl-sn-glycerol (1-(9Z)-octadecenoyl,2-(11Z)-octadecenoyl, 18:1(9Z)/18:1(11Z)) + Phosphate in the cytosol. phosphatidate phosphatase (18:1(9Z)/18:1(11Z)), no gene assigned.
- 1-(11Z)-octadecenoyl,2-hexadecanoyl-sn-glycerol 3-phosphate + 1,2-Diacyl-sn-glycerol (1-(9Z)-octadecenoyl,2-(11Z)-octadecenoyl, 18:1(9Z)/18:1(11Z)) → 1-octadec-11-enoyl-sn-glycerol 3-phosphate + Triacylglycerol (18:1(9Z)/18:1(11Z)/16:0) in the cytosol. phospholipid: diacylglycerol acyltransferase (16:0), encoded by Cre02.g106400.t1.1.
- 1-(9Z)-octadecenoyl,2-hexadecanoyl-sn-glycerol 3-phosphate + 1,2-Diacyl-sn-glycerol (1-(9Z)-octadecenoyl,2-(11Z)-octadecenoyl, 18:1(9Z)/18:1(11Z)) → 1-octadec-9-enoyl-sn-glycerol 3-phosphate + Triacylglycerol (18:1(9Z)/18:1(11Z)/16:0) in the cytosol. phospholipid: diacylglycerol acyltransferase (16:0), encoded by Cre02.g106400.t1.1.
- 1-octadec-9-enoyl-sn-glycerol 3-phosphate + Palmitoyl-CoA (n-C16:0CoA) → CoA + 1-(9Z)-octadecenoyl,2-hexadecanoyl-sn-glycerol 3-phosphate in the cytosol. 1-octadec-9-enoyl-sn-glycerol 3-phosphateO-acyltransferase (n-C16:0) (CoA substrate), encoded by Cre09.g398289.t1.1.
- 1-(9Z)-octadecenoyl,2-hexadecanoyl-sn-glycerol 3-phosphate + 1,2-Diacyl-sn-glycerol (1-hexadecanoyl,2-(11Z)-octadecenoyl, 16:0/18:1(11Z)) → 1-octadec-9-enoyl-sn-glycerol 3-phosphate + Triacylglycerol (16:0/18:1(11Z)/16:0) in the cytosol. phospholipid: diacylglycerol acyltransferase (16:0), encoded by Cre02.g106400.t1.1.
- 1-octadec-9-enoyl-sn-glycerol 3-phosphate + (11Z)-octadecenoyl-coa → CoA + 1-(9Z)-octadecenoyl,2-(11Z)-octadecenoyl-sn-glycerol 3-phosphate in the cytosol. 1-octadec-9-enoyl-sn-glycerol 3-phosphateO-acyltransferase ((11Z)-C18:1) (CoA substrate), encoded by Cre09.g398289.t1.1.
- 1-(9Z)-octadecenoyl,2-(11Z)-octadecenoyl-sn-glycerol 3-phosphate + 1,2-Diacyl-sn-glycerol (1-hexadecanoyl,2-(11Z)-octadecenoyl, 16:0/18:1(11Z)) → 1-octadec-9-enoyl-sn-glycerol 3-phosphate + Triacylglycerol (16:0/18:1(11Z)/18:1(11Z)) in the cytosol. phospholipid: diacylglycerol acyltransferase (18:1(11Z)), encoded by Cre02.g106400.t1.1.
- 1-octadec-9-enoyl-sn-glycerol 3-phosphate + (9Z)-octadecenoyl-coa → CoA + 1,2-di-(9Z)-octadecenoyl-sn-glycerol 3-phosphate in the cytosol. 1-octadec-9-enoyl-sn-glycerol 3-phosphateO-acyltransferase ((9Z)-C18:1) (CoA substrate), encoded by Cre09.g398289.t1.1.
- 1,2-di-(9Z)-octadecenoyl-sn-glycerol 3-phosphate + H2O → 1,2-Diacyl-sn-glycerol (1,2-di-(9Z)-octadecenoyl, 18:1(9Z)/18:1(9Z)) + Phosphate in the cytosol. phosphatidate phosphatase (18:1(9Z)/18:1(9Z)), no gene assigned.
- 1,2-Diacyl-sn-glycerol (1,2-di-(9Z)-octadecenoyl, 18:1(9Z)/18:1(9Z)) + Palmitoyl-CoA (n-C16:0CoA) → Triacylglycerol (18:1(9Z)/18:1(9Z)/16:0) + CoA in the cytosol. acyl-CoA: diacylglycerol acyltransferase (16:0), encoded by Cre01.g045903.t1.1 or Cre12.g557750.t1.1 or Cre03.g205050.t1.2 or Cre09.g386912.t1.1 or Cre06.g299050.t1.2 or Cre02.g079050.t1.1.
- Triacylglycerol (18:1(9Z)/18:1(9Z)/16:0) + H2O → 1,2-Diacyl-sn-glycerol (1,2-di-(9Z)-octadecenoyl, 18:1(9Z)/18:1(9Z)) + Hexadecanoate (n-C16:0) + H+ in the cytosol. triacylglycerol acylhydrolase (18:1(9Z)/18:1(9Z)/16:0), encoded by Cre01.g002400.t1.1 or Cre03.g144524.t1.1 or Cre14.g611552.t1.1 or Cre14.g615550.t1.1 or Cre09.g391986.t1.1 or Cre03.g193500.t1.2 or Cre05.g234801.t1.1 or Cre06.g275150.t1.2 or Cre07.g325150.t1.1 or (Cre12.g541352.t1.1 or Cre12.g541352.t2.1) or Cre12.g498750.t1.1 or Cre17.g698600.t1.1 or Cre17.g699100.t1.1 or Cre07.g322900.t1.1.
- 1,2-Diacyl-sn-glycerol (1,2-di-(9Z)-octadecenoyl, 18:1(9Z)/18:1(9Z)) + octadecanoyl-coa → Triacylglycerol (18:1(9Z)/18:1(9Z)/18:0) + CoA in the cytosol. acyl-CoA: diacylglycerol acyltransferase (18:0), encoded by Cre01.g045903.t1.1 or Cre12.g557750.t1.1 or Cre03.g205050.t1.2 or Cre09.g386912.t1.1 or Cre06.g299050.t1.2 or Cre02.g079050.t1.1.
- Triacylglycerol (18:1(9Z)/18:1(9Z)/18:0) + H2O → 1,2-Diacyl-sn-glycerol (1,2-di-(9Z)-octadecenoyl, 18:1(9Z)/18:1(9Z)) + octadecanoate (n-C18:0) + H+ in the cytosol. triacylglycerol acylhydrolase (18:1(9Z)/18:1(9Z)/18:0), encoded by Cre01.g002400.t1.1 or Cre03.g144524.t1.1 or Cre14.g611552.t1.1 or Cre14.g615550.t1.1 or Cre09.g391986.t1.1 or Cre03.g193500.t1.2 or Cre05.g234801.t1.1 or Cre06.g275150.t1.2 or Cre07.g325150.t1.1 or (Cre12.g541352.t1.1 or Cre12.g541352.t2.1) or Cre12.g498750.t1.1 or Cre17.g698600.t1.1 or Cre17.g699100.t1.1 or Cre07.g322900.t1.1.
- 1,2-Diacyl-sn-glycerol (1,2-di-(9Z)-octadecenoyl, 18:1(9Z)/18:1(9Z)) + (11Z)-octadecenoyl-coa → Triacylglycerol (18:1(9Z)/18:1(9Z)/18:1(11Z)) + CoA in the cytosol. acyl-CoA: diacylglycerol acyltransferase (18:1(11Z)), encoded by Cre01.g045903.t1.1 or Cre12.g557750.t1.1 or Cre03.g205050.t1.2 or Cre09.g386912.t1.1 or Cre06.g299050.t1.2 or Cre02.g079050.t1.1.
- Triacylglycerol (18:1(9Z)/18:1(9Z)/18:1(11Z)) + H2O → 1,2-Diacyl-sn-glycerol (1,2-di-(9Z)-octadecenoyl, 18:1(9Z)/18:1(9Z)) + octadecenoate (18:1(11Z)) + H+ in the cytosol. triacylglycerol acylhydrolase (18:1(9Z)/18:1(9Z)/18:1(11Z)), encoded by Cre01.g002400.t1.1 or Cre03.g144524.t1.1 or Cre14.g611552.t1.1 or Cre14.g615550.t1.1 or Cre09.g391986.t1.1 or Cre03.g193500.t1.2 or Cre05.g234801.t1.1 or Cre06.g275150.t1.2 or Cre07.g325150.t1.1 or (Cre12.g541352.t1.1 or Cre12.g541352.t2.1) or Cre12.g498750.t1.1 or Cre17.g698600.t1.1 or Cre17.g699100.t1.1 or Cre07.g322900.t1.1.
- 1,2-Diacyl-sn-glycerol (1,2-di-(9Z)-octadecenoyl, 18:1(9Z)/18:1(9Z)) + (9Z)-octadecenoyl-coa → Triacylglycerol (18:1(9Z)/18:1(9Z)/18:1(9Z)) + CoA in the cytosol. acyl-CoA: diacylglycerol acyltransferase (18:1(9Z)), encoded by Cre01.g045903.t1.1 or Cre12.g557750.t1.1 or Cre03.g205050.t1.2 or Cre09.g386912.t1.1 or Cre06.g299050.t1.2 or Cre02.g079050.t1.1.
- Triacylglycerol (18:1(9Z)/18:1(9Z)/18:1(9Z)) + H2O → 1,2-Diacyl-sn-glycerol (1,2-di-(9Z)-octadecenoyl, 18:1(9Z)/18:1(9Z)) + octadecenoate (18:1(9Z)) + H+ in the cytosol. triacylglycerol acylhydrolase (18:1(9Z)/18:1(9Z)/18:1(9Z)), encoded by Cre01.g002400.t1.1 or Cre03.g144524.t1.1 or Cre14.g611552.t1.1 or Cre14.g615550.t1.1 or Cre09.g391986.t1.1 or Cre03.g193500.t1.2 or Cre05.g234801.t1.1 or Cre06.g275150.t1.2 or Cre07.g325150.t1.1 or (Cre12.g541352.t1.1 or Cre12.g541352.t2.1) or Cre12.g498750.t1.1 or Cre17.g698600.t1.1 or Cre17.g699100.t1.1 or Cre07.g322900.t1.1.
- 1,2-Diacyl-sn-glycerol (1,2-di-(9Z)-octadecenoyl, 18:1(9Z)/18:1(9Z)) + pinolenyl-coa → Triacylglycerol (18:1(9Z)/18:1(9Z)/18:3(5Z,9Z,12Z)) + CoA in the cytosol. acyl-CoA: diacylglycerol acyltransferase (18:3(5Z,9Z,12Z)), encoded by Cre01.g045903.t1.1 or Cre12.g557750.t1.1 or Cre03.g205050.t1.2 or Cre09.g386912.t1.1 or Cre06.g299050.t1.2 or Cre02.g079050.t1.1.
- Triacylglycerol (18:1(9Z)/18:1(9Z)/18:3(5Z,9Z,12Z)) + H2O → 1,2-Diacyl-sn-glycerol (1,2-di-(9Z)-octadecenoyl, 18:1(9Z)/18:1(9Z)) + pinolenic acid (18:3(5Z,9Z,12Z)) + H+ in the cytosol. triacylglycerol acylhydrolase (18:1(9Z)/18:1(9Z)/18:3(5Z,9Z,12Z)), encoded by Cre01.g002400.t1.1 or Cre03.g144524.t1.1 or Cre14.g611552.t1.1 or Cre14.g615550.t1.1 or Cre09.g391986.t1.1 or Cre03.g193500.t1.2 or Cre05.g234801.t1.1 or Cre06.g275150.t1.2 or Cre07.g325150.t1.1 or (Cre12.g541352.t1.1 or Cre12.g541352.t2.1) or Cre12.g498750.t1.1 or Cre17.g698600.t1.1 or Cre17.g699100.t1.1 or Cre07.g322900.t1.1.
- 1,2-Diacyl-sn-glycerol (1,2-di-(9Z)-octadecenoyl, 18:1(9Z)/18:1(9Z)) + coniferonyl-coa → Triacylglycerol (18:1(9Z)/18:1(9Z)/18:4(5Z,9Z,12Z,15Z)) + CoA in the cytosol. acyl-CoA: diacylglycerol acyltransferase (18:4(5Z,9Z,12Z,15Z)), encoded by Cre01.g045903.t1.1 or Cre12.g557750.t1.1 or Cre03.g205050.t1.2 or Cre09.g386912.t1.1 or Cre06.g299050.t1.2 or Cre02.g079050.t1.1.
- Triacylglycerol (18:1(9Z)/18:1(9Z)/18:4(5Z,9Z,12Z,15Z)) + H2O → 1,2-Diacyl-sn-glycerol (1,2-di-(9Z)-octadecenoyl, 18:1(9Z)/18:1(9Z)) + coniferonic acid (18:4(5Z,9Z,12Z,15Z)) in the cytosol. triacylglycerol acylhydrolase (18:1(9Z)/18:1(9Z)/18:4(5Z,9Z,12Z,15Z)), encoded by Cre01.g002400.t1.1 or Cre03.g144524.t1.1 or Cre14.g611552.t1.1 or Cre14.g615550.t1.1 or Cre09.g391986.t1.1 or Cre03.g193500.t1.2 or Cre05.g234801.t1.1 or Cre06.g275150.t1.2 or Cre07.g325150.t1.1 or (Cre12.g541352.t1.1 or Cre12.g541352.t2.1) or Cre12.g498750.t1.1 or Cre17.g698600.t1.1 or Cre17.g699100.t1.1 or Cre07.g322900.t1.1.
- 1,2-Diacyl-sn-glycerol (1,2-di-(9Z)-octadecenoyl, 18:1(9Z)/18:1(9Z)) + S-Adenosyl-L-methionine → diacylglycerolhomoserine (18:1(9Z)/18:1(9Z)) + 5-Methylthioadenosine + H+ in the cytosol. betaine lipid synthase (3-amino-3-carboxypropyltransferase) (18:1(9Z)/18:1(9Z)), encoded by Cre07.g324200.t1.2.
- diacylglycerolhomoserine (18:1(9Z)/18:1(9Z)) + 3 S-Adenosyl-L-methionine → diacylglyceryl-N,N,N-trimethylhomoserine (18:1(9Z)/18:1(9Z)) + 3 S-Adenosyl-L-homocysteine + 3 H+ in the cytosol. betaine lipid synthase (trimethylase) (18:1(9Z)/18:1(9Z)), encoded by Cre07.g324200.t1.2.
- diacylglyceryl-N,N,N-trimethylhomoserine (18:1(9Z)/18:1(9Z)) + O2 + 2 NADH → diacylglyceryl-N,N,N-trimethylhomoserine (18:1(9Z)/18:2(9Z,12Z)) + 2 H2O + 2 NAD+ in the cytosol. oleate desaturase (18:1(9Z)/18:2(9Z,12Z)) (DGTS), encoded by Cre13.g590500.t1.1 or Cre17.g711150.t1.2 or Cre06.g288650.t1.2.
- diacylglyceryl-N,N,N-trimethylhomoserine (18:1(9Z)/18:2(9Z,12Z)) + O2 + 2 NADH → diacylglyceryl-N,N,N-trimethylhomoserine (18:1(9Z)/18:3(5Z,9Z,12Z)) + 2 H2O + 2 NAD+ in the cytosol. delta5 desaturase (18:1(9Z)/18:3(5Z,9Z,12Z)) (DGTS), encoded by (Cre10.g453600.t1.2 or Cre10.g453600.t2.1) or Cre13.g590500.t1.1 or Cre17.g711150.t1.2 or Cre06.g288650.t1.2.
- diacylglyceryl-N,N,N-trimethylhomoserine (18:1(9Z)/18:3(5Z,9Z,12Z)) + O2 + 2 NADH → diacylglyceryl-N,N,N-trimethylhomoserine (18:1(9Z)/18:4(5Z,9Z,12Z,15Z)) + 2 H2O + 2 NAD+ in the cytosol. linoleate desaturase (18:1(9Z)/18:4(5Z,9Z,12Z,15Z)) (DGTS), encoded by Cre01.g037600.t1.1 or Cre01.g037650.t1.2 or Cre01.g037700.t1.2 or Cre13.g590500.t1.1 or Cre17.g711150.t1.2 or Cre06.g288650.t1.2.
- diacylglyceryl-N,N,N-trimethylhomoserine (18:1(9Z)/18:4(5Z,9Z,12Z,15Z)) + O2 + 2 NADH → diacylglyceryl-N,N,N-trimethylhomoserine (18:2(9Z,12Z)/18:4(5Z,9Z,12Z,15Z)) + 2 H2O + 2 NAD+ in the cytosol. linoleate desaturase (18:2(9Z,12Z)/18:4(5Z,9Z,12Z,15Z)), encoded by Cre01.g037600.t1.1 or Cre01.g037650.t1.2 or Cre01.g037700.t1.2 or Cre13.g590500.t1.1 or Cre17.g711150.t1.2 or Cre06.g288650.t1.2.
- diacylglyceryl-N,N,N-trimethylhomoserine (18:2(9Z,12Z)/18:4(5Z,9Z,12Z,15Z)) + O2 + 2 NADH → diacylglyceryl-N,N,N-trimethylhomoserine (18:3(9Z,12Z,15Z)/18:4(5Z,9Z,12Z,15Z)) + 2 H2O + 2 NAD+ in the cytosol. linoleate desaturase (18:3(9Z,12Z,15Z)/18:4(5Z,9Z,12Z,15Z)), encoded by Cre01.g037600.t1.1 or Cre01.g037650.t1.2 or Cre01.g037700.t1.2 or Cre13.g590500.t1.1 or Cre17.g711150.t1.2 or Cre06.g288650.t1.2.
- diacylglyceryl-N,N,N-trimethylhomoserine (18:1(9Z)/18:3(5Z,9Z,12Z)) + O2 + 2 NADH → diacylglyceryl-N,N,N-trimethylhomoserine (18:2(9Z,12Z)/18:3(5Z,9Z,12Z)) + 2 H2O + 2 NAD+ in the cytosol. oleate desaturase (18:2(9Z,12Z)/18:3(5Z,9Z,12Z)) (DGTS), encoded by Cre13.g590500.t1.1 or Cre17.g711150.t1.2 or Cre06.g288650.t1.2.
- diacylglyceryl-N,N,N-trimethylhomoserine (18:2(9Z,12Z)/18:3(5Z,9Z,12Z)) + O2 + 2 NADH → diacylglyceryl-N,N,N-trimethylhomoserine (18:2(9Z,12Z)/18:4(5Z,9Z,12Z,15Z)) + 2 H2O + 2 NAD+ in the cytosol. oleate desaturase (18:2(9Z,12Z)/18:4(5Z,9Z,12Z,15Z)), encoded by Cre13.g590500.t1.1 or Cre17.g711150.t1.2 or Cre06.g288650.t1.2.
- diacylglyceryl-N,N,N-trimethylhomoserine (18:2(9Z,12Z)/18:3(5Z,9Z,12Z)) + O2 + 2 NADH → diacylglyceryl-N,N,N-trimethylhomoserine (18:3(9Z,12Z,15Z)/18:3(5Z,9Z,12Z)) + 2 H2O + 2 NAD+ in the cytosol. linoleate desaturase (18:3(9Z,12Z,15Z)/18:3(5Z,9Z,12Z)), encoded by Cre01.g037600.t1.1 or Cre01.g037650.t1.2 or Cre01.g037700.t1.2 or Cre13.g590500.t1.1 or Cre17.g711150.t1.2 or Cre06.g288650.t1.2.
- diacylglyceryl-N,N,N-trimethylhomoserine (18:3(9Z,12Z,15Z)/18:3(5Z,9Z,12Z)) + O2 + 2 NADH → diacylglyceryl-N,N,N-trimethylhomoserine (18:3(9Z,12Z,15Z)/18:4(5Z,9Z,12Z,15Z)) + 2 H2O + 2 NAD+ in the cytosol. linoleate desaturase (18:3(9Z,12Z,15Z)/18:4(5Z,9Z,12Z,15Z)), encoded by Cre01.g037600.t1.1 or Cre01.g037650.t1.2 or Cre01.g037700.t1.2 or Cre13.g590500.t1.1 or Cre17.g711150.t1.2 or Cre06.g288650.t1.2.
- diacylglyceryl-N,N,N-trimethylhomoserine (18:1(9Z)/18:2(9Z,12Z)) + O2 + 2 NADH → diacylglyceryl-N,N,N-trimethylhomoserine (18:2(9Z,12Z)/18:2(9Z,12Z)) + 2 H2O + 2 NAD+ in the cytosol. oleate desaturase (18:2(9Z,12Z)/18:2(9Z,12Z)), encoded by Cre13.g590500.t1.1 or Cre17.g711150.t1.2 or Cre06.g288650.t1.2.
- diacylglyceryl-N,N,N-trimethylhomoserine (18:2(9Z,12Z)/18:2(9Z,12Z)) + O2 + 2 NADH → diacylglyceryl-N,N,N-trimethylhomoserine (18:2(9Z,12Z)/18:3(5Z,9Z,12Z)) + 2 H2O + 2 NAD+ in the cytosol. delta5 desaturase (18:2(9Z,12Z)/18:3(5Z,9Z,12Z)), encoded by (Cre10.g453600.t1.2 or Cre10.g453600.t2.1) or Cre13.g590500.t1.1 or Cre17.g711150.t1.2 or Cre06.g288650.t1.2.
- diacylglyceryl-N,N,N-trimethylhomoserine (18:1(9Z)/18:1(9Z)) + O2 + 2 NADH → diacylglyceryl-N,N,N-trimethylhomoserine (18:2(9Z,12Z)/18:1(9Z)) + 2 H2O + 2 NAD+ in the cytosol. oleate desaturase (18:2(9Z,12Z)/18:1(9Z)), encoded by Cre13.g590500.t1.1 or Cre17.g711150.t1.2 or Cre06.g288650.t1.2.
- diacylglyceryl-N,N,N-trimethylhomoserine (18:2(9Z,12Z)/18:1(9Z)) + O2 + 2 NADH → diacylglyceryl-N,N,N-trimethylhomoserine (18:2(9Z,12Z)/18:2(9Z,12Z)) + 2 H2O + 2 NAD+ in the cytosol. oleate desaturase (18:2(9Z,12Z)/18:2(9Z,12Z)), encoded by Cre13.g590500.t1.1 or Cre17.g711150.t1.2 or Cre06.g288650.t1.2.
- diacylglyceryl-N,N,N-trimethylhomoserine (18:2(9Z,12Z)/18:1(9Z)) + O2 + 2 NADH → diacylglyceryl-N,N,N-trimethylhomoserine (18:3(9Z,12Z,15Z)/18:1(9Z)) + 2 H2O + 2 NAD+ in the cytosol. linoleate desaturase (18:3(9Z,12Z,15Z)/18:1(9Z)), encoded by Cre01.g037600.t1.1 or Cre01.g037650.t1.2 or Cre01.g037700.t1.2 or Cre13.g590500.t1.1 or Cre17.g711150.t1.2 or Cre06.g288650.t1.2.
- 1,2-Diacyl-sn-glycerol (1,2-di-(9Z)-octadecenoyl, 18:1(9Z)/18:1(9Z)) + H2O → 1-monoacylglycerol (18:1(9Z)) + octadecenoate (18:1(9Z)) + H+ in the cytosol. 1,2-diacyl-sn-glycerol acylhydrolase (18:1(9Z)/18:1(9Z)), encoded by Cre01.g002400.t1.1 or Cre03.g144524.t1.1 or Cre14.g611552.t1.1 or Cre14.g615550.t1.1 or Cre09.g391986.t1.1 or Cre03.g193500.t1.2 or Cre05.g234801.t1.1 or Cre06.g275150.t1.2 or Cre07.g325150.t1.1 or (Cre12.g541352.t1.1 or Cre12.g541352.t2.1) or Cre12.g498750.t1.1 or Cre17.g698600.t1.1 or Cre17.g699100.t1.1 or Cre07.g322900.t1.1.
- ATP + 1,2-Diacyl-sn-glycerol (1,2-di-(9Z)-octadecenoyl, 18:1(9Z)/18:1(9Z)) → ADP + 1,2-di-(9Z)-octadecenoyl-sn-glycerol 3-phosphate + H+ in the cytosol. diacylglycerol kinase (18:1(9Z)/18:1(9Z)), encoded by Cre07.g312400.t1.1 or Cre07.g325550.t1.1.
- 1,2-di-(9Z)-octadecenoyl-sn-glycerol 3-phosphate + 1,2-Diacyl-sn-glycerol (1-hexadecanoyl,2-(11Z)-octadecenoyl, 16:0/18:1(11Z)) → 1-octadec-9-enoyl-sn-glycerol 3-phosphate + Triacylglycerol (16:0/18:1(11Z)/18:1(9Z)) in the cytosol. phospholipid: diacylglycerol acyltransferase (18:1(9Z)), encoded by Cre02.g106400.t1.1.
- 1,2-di-(9Z)-octadecenoyl-sn-glycerol 3-phosphate + 1,2-Diacyl-sn-glycerol (1-hexadecanoyl,2-(9Z)-octadecenoyl, 16:0/18:1(9Z)) → 1-octadec-9-enoyl-sn-glycerol 3-phosphate + Triacylglycerol (16:0/18:1(9Z)/18:1(9Z)) in the cytosol. phospholipid: diacylglycerol acyltransferase (18:1(9Z)), encoded by Cre02.g106400.t1.1.
- 1,2-di-(9Z)-octadecenoyl-sn-glycerol 3-phosphate + 1,2-Diacyl-sn-glycerol (1-octadecanoyl,2-(9Z)-octadecenoyl, 18:0/18:1(9Z)) → 1-octadec-9-enoyl-sn-glycerol 3-phosphate + Triacylglycerol (18:0/18:1(9Z)/18:1(9Z)) in the cytosol. phospholipid: diacylglycerol acyltransferase (18:1(9Z)), encoded by Cre02.g106400.t1.1.
- 1,2-di-(9Z)-octadecenoyl-sn-glycerol 3-phosphate + 1,2-Diacyl-sn-glycerol (1,2-di-(11Z)-octadecenoyl, 18:1(11Z)/18:1(11Z)) → 1-octadec-9-enoyl-sn-glycerol 3-phosphate + Triacylglycerol (18:1(11Z)/18:1(11Z)/18:1(9Z)) in the cytosol. phospholipid: diacylglycerol acyltransferase (18:1(9Z)), encoded by Cre02.g106400.t1.1.
- 1,2-di-(9Z)-octadecenoyl-sn-glycerol 3-phosphate + 1,2-Diacyl-sn-glycerol (1-(11Z)-octadecenoyl,2-(9Z)-octadecenoyl, 18:1(11Z)/18:1(9Z)) → 1-octadec-9-enoyl-sn-glycerol 3-phosphate + Triacylglycerol (18:1(11Z)/18:1(9Z)/18:1(9Z)) in the cytosol. phospholipid: diacylglycerol acyltransferase (18:1(9Z)), encoded by Cre02.g106400.t1.1.
- 1,2-di-(9Z)-octadecenoyl-sn-glycerol 3-phosphate + 1,2-Diacyl-sn-glycerol (1-(9Z)-octadecenoyl,2-(11Z)-octadecenoyl, 18:1(9Z)/18:1(11Z)) → 1-octadec-9-enoyl-sn-glycerol 3-phosphate + Triacylglycerol (18:1(9Z)/18:1(11Z)/18:1(9Z)) in the cytosol. phospholipid: diacylglycerol acyltransferase (18:1(9Z)), encoded by Cre02.g106400.t1.1.